Reactions with no subsystem in Komagataella phaffii GS115 (part 124 of 128)
Subsystem of modelPP_Inulinase (edkerk/pcSecYeastSpecies), a genome-scale metabolic model of Komagataella phaffii GS115. It holds 18092 reactions and 849 genes.

17897. r_PAS_chr1-4_0567_peptide_translation
   1066 H2O + 533 ATP + 533 GTP + 13 L-Tyrosyl-tRNA(Tyr) + 20 L-Alanyl-tRNA(Ala) + 15 L-Arginyl-tRNA(Arg) + 11 L-Asparaginyl-tRNA(Asn) + 2 L-Cysteinyl-tRNA(Cys) + 11 L-Glutaminyl-tRNA(Gln) + 17 Glycyl-tRNA(Gly) + 7 L-Histidyl-tRNA(His) + 18 L-Isoleucyl-tRNA(Ile) + 25 L-Leucyl-tRNA(Leu) + 15 L-Lysine-tRNA (Lys) + 7 L-Methionyl-tRNA (Met) + 6 L-Phenylalanyl-tRNA(Phe) + 11 L-Prolyl-tRNA(Pro) + 22 L-Seryl-tRNA(Ser) + 11 L-Threonyl-tRNA(Thr) + 3 L-Tryptophanyl-tRNA(Trp) + 17 L-Valyl-tRNA(Val) + 20 L-Aspartyl-tRNA(Asp) + 15 L-Glutamyl-tRNA(Glu) → 1066 H+ + 1066 Phosphate + 533 ADP + 533 GDP + 13 tRNA(Tyr) + 20 tRNA(Ala) + 15 tRNA(Arg) + 11 tRNA(Asn) + 2 tRNA(Cys) + 11 tRNA(Gln) + 17 tRNA(Gly) + 7 tRNA(His) + 18 tRNA(Ile) + 25 tRNA(Leu) + 15 tRNA(Lys) + 7 tRNA(Met) + 6 tRNA(Phe) + 11 tRNA(Pro) + 22 tRNA(Ser) + 11 tRNA(Thr) + 3 tRNA(Trp) + 17 tRNA(Val) + 20 tRNA(Asp) + 15 tRNA (Glu) + PAS_chr1-4_0567_peptide  (cytoplasm)

17898. r_PAS_chr1-4_0589_peptide_translation
   1058 H2O + 529 ATP + 529 GTP + 8 L-Tyrosyl-tRNA(Tyr) + 26 L-Alanyl-tRNA(Ala) + 18 L-Arginyl-tRNA(Arg) + 4 L-Asparaginyl-tRNA(Asn) + L-Cysteinyl-tRNA(Cys) + 11 L-Glutaminyl-tRNA(Gln) + 29 Glycyl-tRNA(Gly) + 4 L-Histidyl-tRNA(His) + 19 L-Isoleucyl-tRNA(Ile) + 19 L-Leucyl-tRNA(Leu) + 20 L-Lysine-tRNA (Lys) + 5 L-Methionyl-tRNA (Met) + 5 L-Phenylalanyl-tRNA(Phe) + 15 L-Prolyl-tRNA(Pro) + 22 L-Seryl-tRNA(Ser) + 15 L-Threonyl-tRNA(Thr) + 3 L-Tryptophanyl-tRNA(Trp) + 18 L-Valyl-tRNA(Val) + 9 L-Aspartyl-tRNA(Asp) + 13 L-Glutamyl-tRNA(Glu) → 1058 H+ + 1058 Phosphate + 529 ADP + 529 GDP + 8 tRNA(Tyr) + 26 tRNA(Ala) + 18 tRNA(Arg) + 4 tRNA(Asn) + tRNA(Cys) + 11 tRNA(Gln) + 29 tRNA(Gly) + 4 tRNA(His) + 19 tRNA(Ile) + 19 tRNA(Leu) + 20 tRNA(Lys) + 5 tRNA(Met) + 5 tRNA(Phe) + 15 tRNA(Pro) + 22 tRNA(Ser) + 15 tRNA(Thr) + 3 tRNA(Trp) + 18 tRNA(Val) + 9 tRNA(Asp) + 13 tRNA (Glu) + PAS_chr1-4_0589_peptide  (cytoplasm)

17899. r_PAS_chr1-4_0592_peptide_translation
   3018 H2O + 1509 ATP + 1509 GTP + 27 L-Tyrosyl-tRNA(Tyr) + 52 L-Alanyl-tRNA(Ala) + 48 L-Arginyl-tRNA(Arg) + 26 L-Asparaginyl-tRNA(Asn) + 7 L-Cysteinyl-tRNA(Cys) + 26 L-Glutaminyl-tRNA(Gln) + 34 Glycyl-tRNA(Gly) + 20 L-Histidyl-tRNA(His) + 39 L-Isoleucyl-tRNA(Ile) + 77 L-Leucyl-tRNA(Leu) + 49 L-Lysine-tRNA (Lys) + 22 L-Methionyl-tRNA (Met) + 31 L-Phenylalanyl-tRNA(Phe) + 39 L-Prolyl-tRNA(Pro) + 52 L-Seryl-tRNA(Ser) + 41 L-Threonyl-tRNA(Thr) + 3 L-Tryptophanyl-tRNA(Trp) + 52 L-Valyl-tRNA(Val) + 44 L-Aspartyl-tRNA(Asp) + 65 L-Glutamyl-tRNA(Glu) → 3018 H+ + 3018 Phosphate + 1509 ADP + 1509 GDP + 27 tRNA(Tyr) + 52 tRNA(Ala) + 48 tRNA(Arg) + 26 tRNA(Asn) + 7 tRNA(Cys) + 26 tRNA(Gln) + 34 tRNA(Gly) + 20 tRNA(His) + 39 tRNA(Ile) + 77 tRNA(Leu) + 49 tRNA(Lys) + 22 tRNA(Met) + 31 tRNA(Phe) + 39 tRNA(Pro) + 52 tRNA(Ser) + 41 tRNA(Thr) + 3 tRNA(Trp) + 52 tRNA(Val) + 44 tRNA(Asp) + 65 tRNA (Glu) + PAS_chr1-4_0592_peptide  (cytoplasm)

17900. r_PAS_chr1-4_0640_peptide_translation
   1994 H2O + 997 ATP + 997 GTP + 14 L-Tyrosyl-tRNA(Tyr) + 29 L-Alanyl-tRNA(Ala) + 27 L-Arginyl-tRNA(Arg) + 28 L-Asparaginyl-tRNA(Asn) + 8 L-Cysteinyl-tRNA(Cys) + 16 L-Glutaminyl-tRNA(Gln) + 31 Glycyl-tRNA(Gly) + 12 L-Histidyl-tRNA(His) + 26 L-Isoleucyl-tRNA(Ile) + 45 L-Leucyl-tRNA(Leu) + 36 L-Lysine-tRNA (Lys) + 8 L-Methionyl-tRNA (Met) + 21 L-Phenylalanyl-tRNA(Phe) + 21 L-Prolyl-tRNA(Pro) + 47 L-Seryl-tRNA(Ser) + 32 L-Threonyl-tRNA(Thr) + 6 L-Tryptophanyl-tRNA(Trp) + 40 L-Valyl-tRNA(Val) + 26 L-Aspartyl-tRNA(Asp) + 25 L-Glutamyl-tRNA(Glu) → 1994 H+ + 1994 Phosphate + 997 ADP + 997 GDP + 14 tRNA(Tyr) + 29 tRNA(Ala) + 27 tRNA(Arg) + 28 tRNA(Asn) + 8 tRNA(Cys) + 16 tRNA(Gln) + 31 tRNA(Gly) + 12 tRNA(His) + 26 tRNA(Ile) + 45 tRNA(Leu) + 36 tRNA(Lys) + 8 tRNA(Met) + 21 tRNA(Phe) + 21 tRNA(Pro) + 47 tRNA(Ser) + 32 tRNA(Thr) + 6 tRNA(Trp) + 40 tRNA(Val) + 26 tRNA(Asp) + 25 tRNA (Glu) + PAS_chr1-4_0640_peptide  (cytoplasm)

17901. r_PAS_chr1-4_0642_peptide_translation
   990 H2O + 495 ATP + 495 GTP + 10 L-Tyrosyl-tRNA(Tyr) + 14 L-Alanyl-tRNA(Ala) + 19 L-Arginyl-tRNA(Arg) + 12 L-Asparaginyl-tRNA(Asn) + 11 L-Glutaminyl-tRNA(Gln) + 9 Glycyl-tRNA(Gly) + 7 L-Histidyl-tRNA(His) + 6 L-Isoleucyl-tRNA(Ile) + 29 L-Leucyl-tRNA(Leu) + 38 L-Lysine-tRNA (Lys) + 7 L-Methionyl-tRNA (Met) + 5 L-Phenylalanyl-tRNA(Phe) + 5 L-Prolyl-tRNA(Pro) + 7 L-Seryl-tRNA(Ser) + 13 L-Threonyl-tRNA(Thr) + L-Tryptophanyl-tRNA(Trp) + 11 L-Valyl-tRNA(Val) + 16 L-Aspartyl-tRNA(Asp) + 27 L-Glutamyl-tRNA(Glu) → 990 H+ + 990 Phosphate + 495 ADP + 495 GDP + 10 tRNA(Tyr) + 14 tRNA(Ala) + 19 tRNA(Arg) + 12 tRNA(Asn) + 11 tRNA(Gln) + 9 tRNA(Gly) + 7 tRNA(His) + 6 tRNA(Ile) + 29 tRNA(Leu) + 38 tRNA(Lys) + 7 tRNA(Met) + 5 tRNA(Phe) + 5 tRNA(Pro) + 7 tRNA(Ser) + 13 tRNA(Thr) + tRNA(Trp) + 11 tRNA(Val) + 16 tRNA(Asp) + 27 tRNA (Glu) + PAS_chr1-4_0642_peptide  (cytoplasm)

17902. r_PAS_chr1-4_0664_peptide_translation
   3282 H2O + 1641 ATP + 1641 GTP + 21 L-Tyrosyl-tRNA(Tyr) + 49 L-Alanyl-tRNA(Ala) + 43 L-Arginyl-tRNA(Arg) + 28 L-Asparaginyl-tRNA(Asn) + 2 L-Cysteinyl-tRNA(Cys) + 25 L-Glutaminyl-tRNA(Gln) + 44 Glycyl-tRNA(Gly) + 24 L-Histidyl-tRNA(His) + 48 L-Isoleucyl-tRNA(Ile) + 63 L-Leucyl-tRNA(Leu) + 60 L-Lysine-tRNA (Lys) + 11 L-Methionyl-tRNA (Met) + 24 L-Phenylalanyl-tRNA(Phe) + 51 L-Prolyl-tRNA(Pro) + 67 L-Seryl-tRNA(Ser) + 43 L-Threonyl-tRNA(Thr) + 15 L-Tryptophanyl-tRNA(Trp) + 52 L-Valyl-tRNA(Val) + 64 L-Aspartyl-tRNA(Asp) + 86 L-Glutamyl-tRNA(Glu) → 3282 H+ + 3282 Phosphate + 1641 ADP + 1641 GDP + 21 tRNA(Tyr) + 49 tRNA(Ala) + 43 tRNA(Arg) + 28 tRNA(Asn) + 2 tRNA(Cys) + 25 tRNA(Gln) + 44 tRNA(Gly) + 24 tRNA(His) + 48 tRNA(Ile) + 63 tRNA(Leu) + 60 tRNA(Lys) + 11 tRNA(Met) + 24 tRNA(Phe) + 51 tRNA(Pro) + 67 tRNA(Ser) + 43 tRNA(Thr) + 15 tRNA(Trp) + 52 tRNA(Val) + 64 tRNA(Asp) + 86 tRNA (Glu) + PAS_chr1-4_0664_peptide  (cytoplasm)

17903. r_PAS_chr1-4_0680_peptide_translation
   746 H2O + 373 ATP + 373 GTP + 8 L-Tyrosyl-tRNA(Tyr) + 10 L-Alanyl-tRNA(Ala) + 12 L-Arginyl-tRNA(Arg) + 8 L-Asparaginyl-tRNA(Asn) + L-Cysteinyl-tRNA(Cys) + 4 L-Glutaminyl-tRNA(Gln) + 13 Glycyl-tRNA(Gly) + 9 L-Histidyl-tRNA(His) + 10 L-Isoleucyl-tRNA(Ile) + 8 L-Leucyl-tRNA(Leu) + 19 L-Lysine-tRNA (Lys) + 4 L-Methionyl-tRNA (Met) + 11 L-Phenylalanyl-tRNA(Phe) + 11 L-Prolyl-tRNA(Pro) + 14 L-Seryl-tRNA(Ser) + 9 L-Threonyl-tRNA(Thr) + 20 L-Valyl-tRNA(Val) + 6 L-Aspartyl-tRNA(Asp) + 9 L-Glutamyl-tRNA(Glu) → 746 H+ + 746 Phosphate + 373 ADP + 373 GDP + 8 tRNA(Tyr) + 10 tRNA(Ala) + 12 tRNA(Arg) + 8 tRNA(Asn) + tRNA(Cys) + 4 tRNA(Gln) + 13 tRNA(Gly) + 9 tRNA(His) + 10 tRNA(Ile) + 8 tRNA(Leu) + 19 tRNA(Lys) + 4 tRNA(Met) + 11 tRNA(Phe) + 11 tRNA(Pro) + 14 tRNA(Ser) + 9 tRNA(Thr) + 20 tRNA(Val) + 6 tRNA(Asp) + 9 tRNA (Glu) + PAS_chr1-4_0680_peptide  (cytoplasm)

17904. r_PAS_chr2-1_0022_peptide_translation
   982 H2O + 491 ATP + 491 GTP + 14 L-Tyrosyl-tRNA(Tyr) + 18 L-Alanyl-tRNA(Ala) + 16 L-Arginyl-tRNA(Arg) + 14 L-Asparaginyl-tRNA(Asn) + 2 L-Cysteinyl-tRNA(Cys) + 8 L-Glutaminyl-tRNA(Gln) + 16 Glycyl-tRNA(Gly) + 4 L-Histidyl-tRNA(His) + 19 L-Isoleucyl-tRNA(Ile) + 26 L-Leucyl-tRNA(Leu) + 21 L-Lysine-tRNA (Lys) + 4 L-Methionyl-tRNA (Met) + 10 L-Phenylalanyl-tRNA(Phe) + 11 L-Prolyl-tRNA(Pro) + 10 L-Seryl-tRNA(Ser) + 9 L-Threonyl-tRNA(Thr) + L-Tryptophanyl-tRNA(Trp) + 17 L-Valyl-tRNA(Val) + 6 L-Aspartyl-tRNA(Asp) + 19 L-Glutamyl-tRNA(Glu) → 982 H+ + 982 Phosphate + 491 ADP + 491 GDP + 14 tRNA(Tyr) + 18 tRNA(Ala) + 16 tRNA(Arg) + 14 tRNA(Asn) + 2 tRNA(Cys) + 8 tRNA(Gln) + 16 tRNA(Gly) + 4 tRNA(His) + 19 tRNA(Ile) + 26 tRNA(Leu) + 21 tRNA(Lys) + 4 tRNA(Met) + 10 tRNA(Phe) + 11 tRNA(Pro) + 10 tRNA(Ser) + 9 tRNA(Thr) + tRNA(Trp) + 17 tRNA(Val) + 6 tRNA(Asp) + 19 tRNA (Glu) + PAS_chr2-1_0022_peptide  (cytoplasm)

17905. r_PAS_chr2-1_0030_peptide_translation
   1998 H2O + 999 ATP + 999 GTP + 12 L-Tyrosyl-tRNA(Tyr) + 29 L-Alanyl-tRNA(Ala) + 18 L-Arginyl-tRNA(Arg) + 20 L-Asparaginyl-tRNA(Asn) + 5 L-Cysteinyl-tRNA(Cys) + 23 L-Glutaminyl-tRNA(Gln) + 30 Glycyl-tRNA(Gly) + 12 L-Histidyl-tRNA(His) + 31 L-Isoleucyl-tRNA(Ile) + 45 L-Leucyl-tRNA(Leu) + 70 L-Lysine-tRNA (Lys) + 9 L-Methionyl-tRNA (Met) + 15 L-Phenylalanyl-tRNA(Phe) + 16 L-Prolyl-tRNA(Pro) + 27 L-Seryl-tRNA(Ser) + 29 L-Threonyl-tRNA(Thr) + 2 L-Tryptophanyl-tRNA(Trp) + 34 L-Valyl-tRNA(Val) + 32 L-Aspartyl-tRNA(Asp) + 40 L-Glutamyl-tRNA(Glu) → 1998 H+ + 1998 Phosphate + 999 ADP + 999 GDP + 12 tRNA(Tyr) + 29 tRNA(Ala) + 18 tRNA(Arg) + 20 tRNA(Asn) + 5 tRNA(Cys) + 23 tRNA(Gln) + 30 tRNA(Gly) + 12 tRNA(His) + 31 tRNA(Ile) + 45 tRNA(Leu) + 70 tRNA(Lys) + 9 tRNA(Met) + 15 tRNA(Phe) + 16 tRNA(Pro) + 27 tRNA(Ser) + 29 tRNA(Thr) + 2 tRNA(Trp) + 34 tRNA(Val) + 32 tRNA(Asp) + 40 tRNA (Glu) + PAS_chr2-1_0030_peptide  (cytoplasm)

17906. r_PAS_chr2-1_0086_peptide_translation
   638 H2O + 319 ATP + 319 GTP + L-Tyrosyl-tRNA(Tyr) + 19 L-Alanyl-tRNA(Ala) + 15 L-Arginyl-tRNA(Arg) + 3 L-Asparaginyl-tRNA(Asn) + 8 L-Glutaminyl-tRNA(Gln) + 9 Glycyl-tRNA(Gly) + 4 L-Histidyl-tRNA(His) + 12 L-Isoleucyl-tRNA(Ile) + 6 L-Leucyl-tRNA(Leu) + 28 L-Lysine-tRNA (Lys) + 2 L-Methionyl-tRNA (Met) + 8 L-Phenylalanyl-tRNA(Phe) + 3 L-Prolyl-tRNA(Pro) + 14 L-Seryl-tRNA(Ser) + 7 L-Threonyl-tRNA(Thr) + L-Tryptophanyl-tRNA(Trp) + 5 L-Valyl-tRNA(Val) + 3 L-Aspartyl-tRNA(Asp) + 11 L-Glutamyl-tRNA(Glu) → 638 H+ + 638 Phosphate + 319 ADP + 319 GDP + tRNA(Tyr) + 19 tRNA(Ala) + 15 tRNA(Arg) + 3 tRNA(Asn) + 8 tRNA(Gln) + 9 tRNA(Gly) + 4 tRNA(His) + 12 tRNA(Ile) + 6 tRNA(Leu) + 28 tRNA(Lys) + 2 tRNA(Met) + 8 tRNA(Phe) + 3 tRNA(Pro) + 14 tRNA(Ser) + 7 tRNA(Thr) + tRNA(Trp) + 5 tRNA(Val) + 3 tRNA(Asp) + 11 tRNA (Glu) + PAS_chr2-1_0086_peptide  (cytoplasm)

17907. r_PAS_chr2-1_0087_peptide_translation
   434 H2O + 217 ATP + 217 GTP + 5 L-Tyrosyl-tRNA(Tyr) + 8 L-Alanyl-tRNA(Ala) + 3 L-Arginyl-tRNA(Arg) + 7 L-Asparaginyl-tRNA(Asn) + L-Cysteinyl-tRNA(Cys) + 3 L-Glutaminyl-tRNA(Gln) + 10 Glycyl-tRNA(Gly) + 8 L-Isoleucyl-tRNA(Ile) + 13 L-Leucyl-tRNA(Leu) + 12 L-Lysine-tRNA (Lys) + 3 L-Methionyl-tRNA (Met) + 3 L-Phenylalanyl-tRNA(Phe) + 2 L-Prolyl-tRNA(Pro) + 9 L-Seryl-tRNA(Ser) + 8 L-Threonyl-tRNA(Thr) + 6 L-Valyl-tRNA(Val) + 4 L-Aspartyl-tRNA(Asp) + 3 L-Glutamyl-tRNA(Glu) → 434 H+ + 434 Phosphate + 217 ADP + 217 GDP + 5 tRNA(Tyr) + 8 tRNA(Ala) + 3 tRNA(Arg) + 7 tRNA(Asn) + tRNA(Cys) + 3 tRNA(Gln) + 10 tRNA(Gly) + 8 tRNA(Ile) + 13 tRNA(Leu) + 12 tRNA(Lys) + 3 tRNA(Met) + 3 tRNA(Phe) + 2 tRNA(Pro) + 9 tRNA(Ser) + 8 tRNA(Thr) + 6 tRNA(Val) + 4 tRNA(Asp) + 3 tRNA (Glu) + PAS_chr2-1_0087_peptide  (cytoplasm)

17908. r_PAS_chr2-1_0105_peptide_translation
   2186 H2O + 1093 ATP + 1093 GTP + 17 L-Tyrosyl-tRNA(Tyr) + 37 L-Alanyl-tRNA(Ala) + 23 L-Arginyl-tRNA(Arg) + 25 L-Asparaginyl-tRNA(Asn) + 9 L-Cysteinyl-tRNA(Cys) + 19 L-Glutaminyl-tRNA(Gln) + 34 Glycyl-tRNA(Gly) + 8 L-Histidyl-tRNA(His) + 41 L-Isoleucyl-tRNA(Ile) + 60 L-Leucyl-tRNA(Leu) + 33 L-Lysine-tRNA (Lys) + 6 L-Methionyl-tRNA (Met) + 12 L-Phenylalanyl-tRNA(Phe) + 32 L-Prolyl-tRNA(Pro) + 45 L-Seryl-tRNA(Ser) + 42 L-Threonyl-tRNA(Thr) + L-Tryptophanyl-tRNA(Trp) + 43 L-Valyl-tRNA(Val) + 24 L-Aspartyl-tRNA(Asp) + 35 L-Glutamyl-tRNA(Glu) → 2186 H+ + 2186 Phosphate + 1093 ADP + 1093 GDP + 17 tRNA(Tyr) + 37 tRNA(Ala) + 23 tRNA(Arg) + 25 tRNA(Asn) + 9 tRNA(Cys) + 19 tRNA(Gln) + 34 tRNA(Gly) + 8 tRNA(His) + 41 tRNA(Ile) + 60 tRNA(Leu) + 33 tRNA(Lys) + 6 tRNA(Met) + 12 tRNA(Phe) + 32 tRNA(Pro) + 45 tRNA(Ser) + 42 tRNA(Thr) + tRNA(Trp) + 43 tRNA(Val) + 24 tRNA(Asp) + 35 tRNA (Glu) + PAS_chr2-1_0105_peptide  (cytoplasm)

17909. r_PAS_chr2-1_0122_peptide_translation
   1066 H2O + 533 ATP + 533 GTP + 7 L-Tyrosyl-tRNA(Tyr) + 27 L-Alanyl-tRNA(Ala) + 8 L-Arginyl-tRNA(Arg) + 10 L-Asparaginyl-tRNA(Asn) + 4 L-Cysteinyl-tRNA(Cys) + 7 L-Glutaminyl-tRNA(Gln) + 26 Glycyl-tRNA(Gly) + 8 L-Histidyl-tRNA(His) + 13 L-Isoleucyl-tRNA(Ile) + 23 L-Leucyl-tRNA(Leu) + 17 L-Lysine-tRNA (Lys) + 9 L-Methionyl-tRNA (Met) + 8 L-Phenylalanyl-tRNA(Phe) + 7 L-Prolyl-tRNA(Pro) + 18 L-Seryl-tRNA(Ser) + 21 L-Threonyl-tRNA(Thr) + 3 L-Tryptophanyl-tRNA(Trp) + 21 L-Valyl-tRNA(Val) + 11 L-Aspartyl-tRNA(Asp) + 18 L-Glutamyl-tRNA(Glu) → 1066 H+ + 1066 Phosphate + 533 ADP + 533 GDP + 7 tRNA(Tyr) + 27 tRNA(Ala) + 8 tRNA(Arg) + 10 tRNA(Asn) + 4 tRNA(Cys) + 7 tRNA(Gln) + 26 tRNA(Gly) + 8 tRNA(His) + 13 tRNA(Ile) + 23 tRNA(Leu) + 17 tRNA(Lys) + 9 tRNA(Met) + 8 tRNA(Phe) + 7 tRNA(Pro) + 18 tRNA(Ser) + 21 tRNA(Thr) + 3 tRNA(Trp) + 21 tRNA(Val) + 11 tRNA(Asp) + 18 tRNA (Glu) + PAS_chr2-1_0122_peptide  (cytoplasm)

17910. r_PAS_chr2-1_0164_peptide_translation
   3962 H2O + 1981 ATP + 1981 GTP + 35 L-Tyrosyl-tRNA(Tyr) + 33 L-Alanyl-tRNA(Ala) + 52 L-Arginyl-tRNA(Arg) + 59 L-Asparaginyl-tRNA(Asn) + 8 L-Cysteinyl-tRNA(Cys) + 41 L-Glutaminyl-tRNA(Gln) + 44 Glycyl-tRNA(Gly) + 16 L-Histidyl-tRNA(His) + 57 L-Isoleucyl-tRNA(Ile) + 149 L-Leucyl-tRNA(Leu) + 59 L-Lysine-tRNA (Lys) + 19 L-Methionyl-tRNA (Met) + 67 L-Phenylalanyl-tRNA(Phe) + 33 L-Prolyl-tRNA(Pro) + 86 L-Seryl-tRNA(Ser) + 48 L-Threonyl-tRNA(Thr) + 10 L-Tryptophanyl-tRNA(Trp) + 54 L-Valyl-tRNA(Val) + 58 L-Aspartyl-tRNA(Asp) + 62 L-Glutamyl-tRNA(Glu) → 3962 H+ + 3962 Phosphate + 1981 ADP + 1981 GDP + 35 tRNA(Tyr) + 33 tRNA(Ala) + 52 tRNA(Arg) + 59 tRNA(Asn) + 8 tRNA(Cys) + 41 tRNA(Gln) + 44 tRNA(Gly) + 16 tRNA(His) + 57 tRNA(Ile) + 149 tRNA(Leu) + 59 tRNA(Lys) + 19 tRNA(Met) + 67 tRNA(Phe) + 33 tRNA(Pro) + 86 tRNA(Ser) + 48 tRNA(Thr) + 10 tRNA(Trp) + 54 tRNA(Val) + 58 tRNA(Asp) + 62 tRNA (Glu) + PAS_chr2-1_0164_peptide  (cytoplasm)

17911. r_PAS_chr2-1_0188_peptide_translation
   1006 H2O + 503 ATP + 503 GTP + 9 L-Tyrosyl-tRNA(Tyr) + 19 L-Alanyl-tRNA(Ala) + 10 L-Arginyl-tRNA(Arg) + 15 L-Asparaginyl-tRNA(Asn) + 9 L-Glutaminyl-tRNA(Gln) + 22 Glycyl-tRNA(Gly) + 4 L-Histidyl-tRNA(His) + 14 L-Isoleucyl-tRNA(Ile) + 25 L-Leucyl-tRNA(Leu) + 16 L-Lysine-tRNA (Lys) + 6 L-Methionyl-tRNA (Met) + 8 L-Phenylalanyl-tRNA(Phe) + 10 L-Prolyl-tRNA(Pro) + 21 L-Seryl-tRNA(Ser) + 15 L-Threonyl-tRNA(Thr) + 2 L-Tryptophanyl-tRNA(Trp) + 16 L-Valyl-tRNA(Val) + 12 L-Aspartyl-tRNA(Asp) + 18 L-Glutamyl-tRNA(Glu) → 1006 H+ + 1006 Phosphate + 503 ADP + 503 GDP + 9 tRNA(Tyr) + 19 tRNA(Ala) + 10 tRNA(Arg) + 15 tRNA(Asn) + 9 tRNA(Gln) + 22 tRNA(Gly) + 4 tRNA(His) + 14 tRNA(Ile) + 25 tRNA(Leu) + 16 tRNA(Lys) + 6 tRNA(Met) + 8 tRNA(Phe) + 10 tRNA(Pro) + 21 tRNA(Ser) + 15 tRNA(Thr) + 2 tRNA(Trp) + 16 tRNA(Val) + 12 tRNA(Asp) + 18 tRNA (Glu) + PAS_chr2-1_0188_peptide  (cytoplasm)

17912. r_PAS_chr2-1_0222_peptide_translation
   3058 H2O + 1529 ATP + 1529 GTP + 18 L-Tyrosyl-tRNA(Tyr) + 35 L-Alanyl-tRNA(Ala) + 30 L-Arginyl-tRNA(Arg) + 42 L-Asparaginyl-tRNA(Asn) + 2 L-Cysteinyl-tRNA(Cys) + 23 L-Glutaminyl-tRNA(Gln) + 41 Glycyl-tRNA(Gly) + 17 L-Histidyl-tRNA(His) + 43 L-Isoleucyl-tRNA(Ile) + 80 L-Leucyl-tRNA(Leu) + 52 L-Lysine-tRNA (Lys) + 16 L-Methionyl-tRNA (Met) + 37 L-Phenylalanyl-tRNA(Phe) + 24 L-Prolyl-tRNA(Pro) + 73 L-Seryl-tRNA(Ser) + 49 L-Threonyl-tRNA(Thr) + 12 L-Tryptophanyl-tRNA(Trp) + 80 L-Valyl-tRNA(Val) + 52 L-Aspartyl-tRNA(Asp) + 38 L-Glutamyl-tRNA(Glu) → 3058 H+ + 3058 Phosphate + 1529 ADP + 1529 GDP + 18 tRNA(Tyr) + 35 tRNA(Ala) + 30 tRNA(Arg) + 42 tRNA(Asn) + 2 tRNA(Cys) + 23 tRNA(Gln) + 41 tRNA(Gly) + 17 tRNA(His) + 43 tRNA(Ile) + 80 tRNA(Leu) + 52 tRNA(Lys) + 16 tRNA(Met) + 37 tRNA(Phe) + 24 tRNA(Pro) + 73 tRNA(Ser) + 49 tRNA(Thr) + 12 tRNA(Trp) + 80 tRNA(Val) + 52 tRNA(Asp) + 38 tRNA (Glu) + PAS_chr2-1_0222_peptide  (cytoplasm)

17913. r_PAS_chr2-1_0234_peptide_translation
   906 H2O + 453 ATP + 453 GTP + 6 L-Tyrosyl-tRNA(Tyr) + 9 L-Alanyl-tRNA(Ala) + 19 L-Arginyl-tRNA(Arg) + 8 L-Asparaginyl-tRNA(Asn) + 8 L-Glutaminyl-tRNA(Gln) + 15 Glycyl-tRNA(Gly) + 6 L-Histidyl-tRNA(His) + 9 L-Isoleucyl-tRNA(Ile) + 18 L-Leucyl-tRNA(Leu) + 28 L-Lysine-tRNA (Lys) + 7 L-Methionyl-tRNA (Met) + 3 L-Phenylalanyl-tRNA(Phe) + 11 L-Prolyl-tRNA(Pro) + 14 L-Seryl-tRNA(Ser) + 8 L-Threonyl-tRNA(Thr) + 3 L-Tryptophanyl-tRNA(Trp) + 16 L-Valyl-tRNA(Val) + 15 L-Aspartyl-tRNA(Asp) + 23 L-Glutamyl-tRNA(Glu) → 906 H+ + 906 Phosphate + 453 ADP + 453 GDP + 6 tRNA(Tyr) + 9 tRNA(Ala) + 19 tRNA(Arg) + 8 tRNA(Asn) + 8 tRNA(Gln) + 15 tRNA(Gly) + 6 tRNA(His) + 9 tRNA(Ile) + 18 tRNA(Leu) + 28 tRNA(Lys) + 7 tRNA(Met) + 3 tRNA(Phe) + 11 tRNA(Pro) + 14 tRNA(Ser) + 8 tRNA(Thr) + 3 tRNA(Trp) + 16 tRNA(Val) + 15 tRNA(Asp) + 23 tRNA (Glu) + PAS_chr2-1_0234_peptide  (cytoplasm)

17914. r_PAS_chr2-1_0245_peptide_translation
   1646 H2O + 823 ATP + 823 GTP + 3 L-Tyrosyl-tRNA(Tyr) + 25 L-Alanyl-tRNA(Ala) + 28 L-Arginyl-tRNA(Arg) + 20 L-Asparaginyl-tRNA(Asn) + 22 L-Glutaminyl-tRNA(Gln) + 17 Glycyl-tRNA(Gly) + 6 L-Histidyl-tRNA(His) + 19 L-Isoleucyl-tRNA(Ile) + 27 L-Leucyl-tRNA(Leu) + 80 L-Lysine-tRNA (Lys) + 8 L-Methionyl-tRNA (Met) + 9 L-Phenylalanyl-tRNA(Phe) + 11 L-Prolyl-tRNA(Pro) + 27 L-Seryl-tRNA(Ser) + 13 L-Threonyl-tRNA(Thr) + 2 L-Tryptophanyl-tRNA(Trp) + 12 L-Valyl-tRNA(Val) + 32 L-Aspartyl-tRNA(Asp) + 50 L-Glutamyl-tRNA(Glu) → 1646 H+ + 1646 Phosphate + 823 ADP + 823 GDP + 3 tRNA(Tyr) + 25 tRNA(Ala) + 28 tRNA(Arg) + 20 tRNA(Asn) + 22 tRNA(Gln) + 17 tRNA(Gly) + 6 tRNA(His) + 19 tRNA(Ile) + 27 tRNA(Leu) + 80 tRNA(Lys) + 8 tRNA(Met) + 9 tRNA(Phe) + 11 tRNA(Pro) + 27 tRNA(Ser) + 13 tRNA(Thr) + 2 tRNA(Trp) + 12 tRNA(Val) + 32 tRNA(Asp) + 50 tRNA (Glu) + PAS_chr2-1_0245_peptide  (cytoplasm)

17915. r_PAS_chr2-1_0267_peptide_translation
   3514 H2O + 1757 ATP + 1757 GTP + 27 L-Tyrosyl-tRNA(Tyr) + 56 L-Alanyl-tRNA(Ala) + 50 L-Arginyl-tRNA(Arg) + 39 L-Asparaginyl-tRNA(Asn) + 9 L-Cysteinyl-tRNA(Cys) + 29 L-Glutaminyl-tRNA(Gln) + 56 Glycyl-tRNA(Gly) + 20 L-Histidyl-tRNA(His) + 54 L-Isoleucyl-tRNA(Ile) + 79 L-Leucyl-tRNA(Leu) + 43 L-Lysine-tRNA (Lys) + 12 L-Methionyl-tRNA (Met) + 56 L-Phenylalanyl-tRNA(Phe) + 25 L-Prolyl-tRNA(Pro) + 80 L-Seryl-tRNA(Ser) + 44 L-Threonyl-tRNA(Thr) + 13 L-Tryptophanyl-tRNA(Trp) + 68 L-Valyl-tRNA(Val) + 62 L-Aspartyl-tRNA(Asp) + 56 L-Glutamyl-tRNA(Glu) → 3514 H+ + 3514 Phosphate + 1757 ADP + 1757 GDP + 27 tRNA(Tyr) + 56 tRNA(Ala) + 50 tRNA(Arg) + 39 tRNA(Asn) + 9 tRNA(Cys) + 29 tRNA(Gln) + 56 tRNA(Gly) + 20 tRNA(His) + 54 tRNA(Ile) + 79 tRNA(Leu) + 43 tRNA(Lys) + 12 tRNA(Met) + 56 tRNA(Phe) + 25 tRNA(Pro) + 80 tRNA(Ser) + 44 tRNA(Thr) + 13 tRNA(Trp) + 68 tRNA(Val) + 62 tRNA(Asp) + 56 tRNA (Glu) + PAS_chr2-1_0267_peptide  (cytoplasm)

17916. r_PAS_chr2-1_0291_peptide_translation
   1114 H2O + 557 ATP + 557 GTP + 9 L-Tyrosyl-tRNA(Tyr) + 28 L-Alanyl-tRNA(Ala) + 14 L-Arginyl-tRNA(Arg) + 13 L-Asparaginyl-tRNA(Asn) + 15 L-Glutaminyl-tRNA(Gln) + 21 Glycyl-tRNA(Gly) + 5 L-Histidyl-tRNA(His) + 10 L-Isoleucyl-tRNA(Ile) + 30 L-Leucyl-tRNA(Leu) + 12 L-Lysine-tRNA (Lys) + 5 L-Methionyl-tRNA (Met) + 7 L-Phenylalanyl-tRNA(Phe) + 9 L-Prolyl-tRNA(Pro) + 18 L-Seryl-tRNA(Ser) + 18 L-Threonyl-tRNA(Thr) + L-Tryptophanyl-tRNA(Trp) + 20 L-Valyl-tRNA(Val) + 25 L-Aspartyl-tRNA(Asp) + 18 L-Glutamyl-tRNA(Glu) → 1114 H+ + 1114 Phosphate + 557 ADP + 557 GDP + 9 tRNA(Tyr) + 28 tRNA(Ala) + 14 tRNA(Arg) + 13 tRNA(Asn) + 15 tRNA(Gln) + 21 tRNA(Gly) + 5 tRNA(His) + 10 tRNA(Ile) + 30 tRNA(Leu) + 12 tRNA(Lys) + 5 tRNA(Met) + 7 tRNA(Phe) + 9 tRNA(Pro) + 18 tRNA(Ser) + 18 tRNA(Thr) + tRNA(Trp) + 20 tRNA(Val) + 25 tRNA(Asp) + 18 tRNA (Glu) + PAS_chr2-1_0291_peptide  (cytoplasm)

17917. r_PAS_chr2-1_0362_peptide_translation
   482 H2O + 241 ATP + 241 GTP + 4 L-Tyrosyl-tRNA(Tyr) + 14 L-Alanyl-tRNA(Ala) + 19 L-Arginyl-tRNA(Arg) + 7 L-Asparaginyl-tRNA(Asn) + 5 L-Cysteinyl-tRNA(Cys) + 2 L-Glutaminyl-tRNA(Gln) + 3 Glycyl-tRNA(Gly) + 3 L-Histidyl-tRNA(His) + 5 L-Isoleucyl-tRNA(Ile) + 6 L-Leucyl-tRNA(Leu) + 12 L-Lysine-tRNA (Lys) + 3 L-Methionyl-tRNA (Met) + 2 L-Phenylalanyl-tRNA(Phe) + 6 L-Prolyl-tRNA(Pro) + 7 L-Seryl-tRNA(Ser) + 2 L-Threonyl-tRNA(Thr) + 11 L-Valyl-tRNA(Val) + 4 L-Aspartyl-tRNA(Asp) + 5 L-Glutamyl-tRNA(Glu) → 482 H+ + 482 Phosphate + 241 ADP + 241 GDP + 4 tRNA(Tyr) + 14 tRNA(Ala) + 19 tRNA(Arg) + 7 tRNA(Asn) + 5 tRNA(Cys) + 2 tRNA(Gln) + 3 tRNA(Gly) + 3 tRNA(His) + 5 tRNA(Ile) + 6 tRNA(Leu) + 12 tRNA(Lys) + 3 tRNA(Met) + 2 tRNA(Phe) + 6 tRNA(Pro) + 7 tRNA(Ser) + 2 tRNA(Thr) + 11 tRNA(Val) + 4 tRNA(Asp) + 5 tRNA (Glu) + PAS_chr2-1_0362_peptide  (cytoplasm)

17918. r_PAS_chr2-1_0378_peptide_translation
   1742 H2O + 871 ATP + 871 GTP + 10 L-Tyrosyl-tRNA(Tyr) + 40 L-Alanyl-tRNA(Ala) + 29 L-Arginyl-tRNA(Arg) + 15 L-Asparaginyl-tRNA(Asn) + 3 L-Cysteinyl-tRNA(Cys) + 11 L-Glutaminyl-tRNA(Gln) + 26 Glycyl-tRNA(Gly) + 7 L-Histidyl-tRNA(His) + 27 L-Isoleucyl-tRNA(Ile) + 46 L-Leucyl-tRNA(Leu) + 34 L-Lysine-tRNA (Lys) + 10 L-Methionyl-tRNA (Met) + 15 L-Phenylalanyl-tRNA(Phe) + 19 L-Prolyl-tRNA(Pro) + 25 L-Seryl-tRNA(Ser) + 26 L-Threonyl-tRNA(Thr) + 2 L-Tryptophanyl-tRNA(Trp) + 34 L-Valyl-tRNA(Val) + 20 L-Aspartyl-tRNA(Asp) + 36 L-Glutamyl-tRNA(Glu) → 1742 H+ + 1742 Phosphate + 871 ADP + 871 GDP + 10 tRNA(Tyr) + 40 tRNA(Ala) + 29 tRNA(Arg) + 15 tRNA(Asn) + 3 tRNA(Cys) + 11 tRNA(Gln) + 26 tRNA(Gly) + 7 tRNA(His) + 27 tRNA(Ile) + 46 tRNA(Leu) + 34 tRNA(Lys) + 10 tRNA(Met) + 15 tRNA(Phe) + 19 tRNA(Pro) + 25 tRNA(Ser) + 26 tRNA(Thr) + 2 tRNA(Trp) + 34 tRNA(Val) + 20 tRNA(Asp) + 36 tRNA (Glu) + PAS_chr2-1_0378_peptide  (cytoplasm)

17919. r_PAS_chr2-1_0380_peptide_translation
   2030 H2O + 1015 ATP + 1015 GTP + 13 L-Tyrosyl-tRNA(Tyr) + 37 L-Alanyl-tRNA(Ala) + 30 L-Arginyl-tRNA(Arg) + 25 L-Asparaginyl-tRNA(Asn) + 13 L-Cysteinyl-tRNA(Cys) + 21 L-Glutaminyl-tRNA(Gln) + 19 Glycyl-tRNA(Gly) + 12 L-Histidyl-tRNA(His) + 30 L-Isoleucyl-tRNA(Ile) + 47 L-Leucyl-tRNA(Leu) + 29 L-Lysine-tRNA (Lys) + 12 L-Methionyl-tRNA (Met) + 19 L-Phenylalanyl-tRNA(Phe) + 21 L-Prolyl-tRNA(Pro) + 29 L-Seryl-tRNA(Ser) + 27 L-Threonyl-tRNA(Thr) + 4 L-Tryptophanyl-tRNA(Trp) + 38 L-Valyl-tRNA(Val) + 39 L-Aspartyl-tRNA(Asp) + 42 L-Glutamyl-tRNA(Glu) → 2030 H+ + 2030 Phosphate + 1015 ADP + 1015 GDP + 13 tRNA(Tyr) + 37 tRNA(Ala) + 30 tRNA(Arg) + 25 tRNA(Asn) + 13 tRNA(Cys) + 21 tRNA(Gln) + 19 tRNA(Gly) + 12 tRNA(His) + 30 tRNA(Ile) + 47 tRNA(Leu) + 29 tRNA(Lys) + 12 tRNA(Met) + 19 tRNA(Phe) + 21 tRNA(Pro) + 29 tRNA(Ser) + 27 tRNA(Thr) + 4 tRNA(Trp) + 38 tRNA(Val) + 39 tRNA(Asp) + 42 tRNA (Glu) + PAS_chr2-1_0380_peptide  (cytoplasm)

17920. r_PAS_chr2-1_0410_peptide_translation
   1166 H2O + 583 ATP + 583 GTP + 5 L-Tyrosyl-tRNA(Tyr) + 20 L-Alanyl-tRNA(Ala) + 11 L-Arginyl-tRNA(Arg) + 17 L-Asparaginyl-tRNA(Asn) + 5 L-Cysteinyl-tRNA(Cys) + 13 L-Glutaminyl-tRNA(Gln) + 6 Glycyl-tRNA(Gly) + 5 L-Histidyl-tRNA(His) + 21 L-Isoleucyl-tRNA(Ile) + 25 L-Leucyl-tRNA(Leu) + 33 L-Lysine-tRNA (Lys) + 11 L-Methionyl-tRNA (Met) + 9 L-Phenylalanyl-tRNA(Phe) + 16 L-Prolyl-tRNA(Pro) + 27 L-Seryl-tRNA(Ser) + 15 L-Threonyl-tRNA(Thr) + 4 L-Tryptophanyl-tRNA(Trp) + 16 L-Valyl-tRNA(Val) + 13 L-Aspartyl-tRNA(Asp) + 19 L-Glutamyl-tRNA(Glu) → 1166 H+ + 1166 Phosphate + 583 ADP + 583 GDP + 5 tRNA(Tyr) + 20 tRNA(Ala) + 11 tRNA(Arg) + 17 tRNA(Asn) + 5 tRNA(Cys) + 13 tRNA(Gln) + 6 tRNA(Gly) + 5 tRNA(His) + 21 tRNA(Ile) + 25 tRNA(Leu) + 33 tRNA(Lys) + 11 tRNA(Met) + 9 tRNA(Phe) + 16 tRNA(Pro) + 27 tRNA(Ser) + 15 tRNA(Thr) + 4 tRNA(Trp) + 16 tRNA(Val) + 13 tRNA(Asp) + 19 tRNA (Glu) + PAS_chr2-1_0410_peptide  (cytoplasm)

17921. r_PAS_chr2-1_0481_peptide_translation
   582 H2O + 291 ATP + 291 GTP + L-Tyrosyl-tRNA(Tyr) + 16 L-Alanyl-tRNA(Ala) + 16 L-Arginyl-tRNA(Arg) + 2 L-Asparaginyl-tRNA(Asn) + L-Cysteinyl-tRNA(Cys) + 4 L-Glutaminyl-tRNA(Gln) + 17 Glycyl-tRNA(Gly) + 2 L-Histidyl-tRNA(His) + 5 L-Isoleucyl-tRNA(Ile) + 7 L-Leucyl-tRNA(Leu) + 9 L-Lysine-tRNA (Lys) + 4 L-Methionyl-tRNA (Met) + 4 L-Phenylalanyl-tRNA(Phe) + 6 L-Prolyl-tRNA(Pro) + 11 L-Seryl-tRNA(Ser) + 13 L-Threonyl-tRNA(Thr) + 14 L-Valyl-tRNA(Val) + 8 L-Aspartyl-tRNA(Asp) + 5 L-Glutamyl-tRNA(Glu) → 582 H+ + 582 Phosphate + 291 ADP + 291 GDP + tRNA(Tyr) + 16 tRNA(Ala) + 16 tRNA(Arg) + 2 tRNA(Asn) + tRNA(Cys) + 4 tRNA(Gln) + 17 tRNA(Gly) + 2 tRNA(His) + 5 tRNA(Ile) + 7 tRNA(Leu) + 9 tRNA(Lys) + 4 tRNA(Met) + 4 tRNA(Phe) + 6 tRNA(Pro) + 11 tRNA(Ser) + 13 tRNA(Thr) + 14 tRNA(Val) + 8 tRNA(Asp) + 5 tRNA (Glu) + PAS_chr2-1_0481_peptide  (cytoplasm)

17922. r_PAS_chr2-1_0482_peptide_translation
   526 H2O + 263 ATP + 263 GTP + 2 L-Tyrosyl-tRNA(Tyr) + 8 L-Alanyl-tRNA(Ala) + 9 L-Arginyl-tRNA(Arg) + 8 L-Asparaginyl-tRNA(Asn) + L-Cysteinyl-tRNA(Cys) + 4 L-Glutaminyl-tRNA(Gln) + 11 Glycyl-tRNA(Gly) + 4 L-Histidyl-tRNA(His) + 13 L-Isoleucyl-tRNA(Ile) + 10 L-Leucyl-tRNA(Leu) + 10 L-Lysine-tRNA (Lys) + 4 L-Methionyl-tRNA (Met) + 7 L-Phenylalanyl-tRNA(Phe) + 3 L-Prolyl-tRNA(Pro) + 6 L-Seryl-tRNA(Ser) + 7 L-Threonyl-tRNA(Thr) + L-Tryptophanyl-tRNA(Trp) + 11 L-Valyl-tRNA(Val) + 6 L-Aspartyl-tRNA(Asp) + 6 L-Glutamyl-tRNA(Glu) → 526 H+ + 526 Phosphate + 263 ADP + 263 GDP + 2 tRNA(Tyr) + 8 tRNA(Ala) + 9 tRNA(Arg) + 8 tRNA(Asn) + tRNA(Cys) + 4 tRNA(Gln) + 11 tRNA(Gly) + 4 tRNA(His) + 13 tRNA(Ile) + 10 tRNA(Leu) + 10 tRNA(Lys) + 4 tRNA(Met) + 7 tRNA(Phe) + 3 tRNA(Pro) + 6 tRNA(Ser) + 7 tRNA(Thr) + tRNA(Trp) + 11 tRNA(Val) + 6 tRNA(Asp) + 6 tRNA (Glu) + PAS_chr2-1_0482_peptide  (cytoplasm)

17923. r_PAS_chr2-1_0483_peptide_translation
   210 H2O + 105 ATP + 105 GTP + L-Tyrosyl-tRNA(Tyr) + 2 L-Alanyl-tRNA(Ala) + 7 L-Arginyl-tRNA(Arg) + 5 L-Asparaginyl-tRNA(Asn) + 4 L-Glutaminyl-tRNA(Gln) + 2 Glycyl-tRNA(Gly) + L-Histidyl-tRNA(His) + L-Isoleucyl-tRNA(Ile) + 5 L-Leucyl-tRNA(Leu) + 10 L-Lysine-tRNA (Lys) + 2 L-Methionyl-tRNA (Met) + L-Phenylalanyl-tRNA(Phe) + 3 L-Prolyl-tRNA(Pro) + L-Seryl-tRNA(Ser) + 4 L-Threonyl-tRNA(Thr) + 2 L-Tryptophanyl-tRNA(Trp) + L-Valyl-tRNA(Val) → 210 H+ + 210 Phosphate + 105 ADP + 105 GDP + tRNA(Tyr) + 2 tRNA(Ala) + 7 tRNA(Arg) + 5 tRNA(Asn) + 4 tRNA(Gln) + 2 tRNA(Gly) + tRNA(His) + tRNA(Ile) + 5 tRNA(Leu) + 10 tRNA(Lys) + 2 tRNA(Met) + tRNA(Phe) + 3 tRNA(Pro) + tRNA(Ser) + 4 tRNA(Thr) + 2 tRNA(Trp) + tRNA(Val) + PAS_chr2-1_0483_peptide  (cytoplasm)

17924. r_PAS_chr2-1_0486_peptide_translation
   518 H2O + 259 ATP + 259 GTP + 3 L-Tyrosyl-tRNA(Tyr) + 4 L-Alanyl-tRNA(Ala) + 10 L-Arginyl-tRNA(Arg) + 5 L-Asparaginyl-tRNA(Asn) + 5 L-Cysteinyl-tRNA(Cys) + 7 L-Glutaminyl-tRNA(Gln) + 7 Glycyl-tRNA(Gly) + 2 L-Histidyl-tRNA(His) + 9 L-Isoleucyl-tRNA(Ile) + 14 L-Leucyl-tRNA(Leu) + 17 L-Lysine-tRNA (Lys) + 2 L-Methionyl-tRNA (Met) + 2 L-Phenylalanyl-tRNA(Phe) + 6 L-Prolyl-tRNA(Pro) + 9 L-Seryl-tRNA(Ser) + 8 L-Threonyl-tRNA(Thr) + 6 L-Valyl-tRNA(Val) + 7 L-Aspartyl-tRNA(Asp) + 6 L-Glutamyl-tRNA(Glu) → 518 H+ + 518 Phosphate + 259 ADP + 259 GDP + 3 tRNA(Tyr) + 4 tRNA(Ala) + 10 tRNA(Arg) + 5 tRNA(Asn) + 5 tRNA(Cys) + 7 tRNA(Gln) + 7 tRNA(Gly) + 2 tRNA(His) + 9 tRNA(Ile) + 14 tRNA(Leu) + 17 tRNA(Lys) + 2 tRNA(Met) + 2 tRNA(Phe) + 6 tRNA(Pro) + 9 tRNA(Ser) + 8 tRNA(Thr) + 6 tRNA(Val) + 7 tRNA(Asp) + 6 tRNA (Glu) + PAS_chr2-1_0486_peptide  (cytoplasm)

17925. r_PAS_chr2-1_0584_peptide_translation
   626 H2O + 313 ATP + 313 GTP + 5 L-Tyrosyl-tRNA(Tyr) + 9 L-Alanyl-tRNA(Ala) + 11 L-Arginyl-tRNA(Arg) + 7 L-Asparaginyl-tRNA(Asn) + 2 L-Cysteinyl-tRNA(Cys) + 4 L-Glutaminyl-tRNA(Gln) + 10 Glycyl-tRNA(Gly) + 6 L-Histidyl-tRNA(His) + 10 L-Isoleucyl-tRNA(Ile) + 7 L-Leucyl-tRNA(Leu) + 21 L-Lysine-tRNA (Lys) + 3 L-Methionyl-tRNA (Met) + 8 L-Phenylalanyl-tRNA(Phe) + 8 L-Prolyl-tRNA(Pro) + 8 L-Seryl-tRNA(Ser) + 13 L-Threonyl-tRNA(Thr) + L-Tryptophanyl-tRNA(Trp) + 14 L-Valyl-tRNA(Val) + 4 L-Aspartyl-tRNA(Asp) + 5 L-Glutamyl-tRNA(Glu) → 626 H+ + 626 Phosphate + 313 ADP + 313 GDP + 5 tRNA(Tyr) + 9 tRNA(Ala) + 11 tRNA(Arg) + 7 tRNA(Asn) + 2 tRNA(Cys) + 4 tRNA(Gln) + 10 tRNA(Gly) + 6 tRNA(His) + 10 tRNA(Ile) + 7 tRNA(Leu) + 21 tRNA(Lys) + 3 tRNA(Met) + 8 tRNA(Phe) + 8 tRNA(Pro) + 8 tRNA(Ser) + 13 tRNA(Thr) + tRNA(Trp) + 14 tRNA(Val) + 4 tRNA(Asp) + 5 tRNA (Glu) + PAS_chr2-1_0584_peptide  (cytoplasm)

17926. r_PAS_chr2-1_0592_peptide_translation
   8590 H2O + 4295 ATP + 4295 GTP + 56 L-Tyrosyl-tRNA(Tyr) + 103 L-Alanyl-tRNA(Ala) + 109 L-Arginyl-tRNA(Arg) + 115 L-Asparaginyl-tRNA(Asn) + 30 L-Cysteinyl-tRNA(Cys) + 88 L-Glutaminyl-tRNA(Gln) + 94 Glycyl-tRNA(Gly) + 30 L-Histidyl-tRNA(His) + 117 L-Isoleucyl-tRNA(Ile) + 234 L-Leucyl-tRNA(Leu) + 164 L-Lysine-tRNA (Lys) + 39 L-Methionyl-tRNA (Met) + 98 L-Phenylalanyl-tRNA(Phe) + 123 L-Prolyl-tRNA(Pro) + 220 L-Seryl-tRNA(Ser) + 118 L-Threonyl-tRNA(Thr) + 19 L-Tryptophanyl-tRNA(Trp) + 148 L-Valyl-tRNA(Val) + 119 L-Aspartyl-tRNA(Asp) + 123 L-Glutamyl-tRNA(Glu) → 8590 H+ + 8590 Phosphate + 4295 ADP + 4295 GDP + 56 tRNA(Tyr) + 103 tRNA(Ala) + 109 tRNA(Arg) + 115 tRNA(Asn) + 30 tRNA(Cys) + 88 tRNA(Gln) + 94 tRNA(Gly) + 30 tRNA(His) + 117 tRNA(Ile) + 234 tRNA(Leu) + 164 tRNA(Lys) + 39 tRNA(Met) + 98 tRNA(Phe) + 123 tRNA(Pro) + 220 tRNA(Ser) + 118 tRNA(Thr) + 19 tRNA(Trp) + 148 tRNA(Val) + 119 tRNA(Asp) + 123 tRNA (Glu) + PAS_chr2-1_0592_peptide  (cytoplasm)

17927. r_PAS_chr2-1_0597_peptide_translation
   522 H2O + 261 ATP + 261 GTP + L-Tyrosyl-tRNA(Tyr) + 6 L-Alanyl-tRNA(Ala) + 2 L-Arginyl-tRNA(Arg) + 5 L-Asparaginyl-tRNA(Asn) + 2 L-Cysteinyl-tRNA(Cys) + 3 L-Glutaminyl-tRNA(Gln) + 9 Glycyl-tRNA(Gly) + L-Histidyl-tRNA(His) + 8 L-Isoleucyl-tRNA(Ile) + 9 L-Leucyl-tRNA(Leu) + 14 L-Lysine-tRNA (Lys) + 3 L-Methionyl-tRNA (Met) + 8 L-Phenylalanyl-tRNA(Phe) + 4 L-Prolyl-tRNA(Pro) + 8 L-Seryl-tRNA(Ser) + 11 L-Threonyl-tRNA(Thr) + 3 L-Tryptophanyl-tRNA(Trp) + 7 L-Valyl-tRNA(Val) + 10 L-Aspartyl-tRNA(Asp) + 16 L-Glutamyl-tRNA(Glu) → 522 H+ + 522 Phosphate + 261 ADP + 261 GDP + tRNA(Tyr) + 6 tRNA(Ala) + 2 tRNA(Arg) + 5 tRNA(Asn) + 2 tRNA(Cys) + 3 tRNA(Gln) + 9 tRNA(Gly) + tRNA(His) + 8 tRNA(Ile) + 9 tRNA(Leu) + 14 tRNA(Lys) + 3 tRNA(Met) + 8 tRNA(Phe) + 4 tRNA(Pro) + 8 tRNA(Ser) + 11 tRNA(Thr) + 3 tRNA(Trp) + 7 tRNA(Val) + 10 tRNA(Asp) + 16 tRNA (Glu) + PAS_chr2-1_0597_peptide  (cytoplasm)

17928. r_PAS_chr2-1_0606_peptide_translation
   3766 H2O + 1883 ATP + 1883 GTP + 21 L-Tyrosyl-tRNA(Tyr) + 46 L-Alanyl-tRNA(Ala) + 36 L-Arginyl-tRNA(Arg) + 40 L-Asparaginyl-tRNA(Asn) + 11 L-Cysteinyl-tRNA(Cys) + 38 L-Glutaminyl-tRNA(Gln) + 56 Glycyl-tRNA(Gly) + 21 L-Histidyl-tRNA(His) + 68 L-Isoleucyl-tRNA(Ile) + 98 L-Leucyl-tRNA(Leu) + 79 L-Lysine-tRNA (Lys) + 18 L-Methionyl-tRNA (Met) + 32 L-Phenylalanyl-tRNA(Phe) + 14 L-Prolyl-tRNA(Pro) + 78 L-Seryl-tRNA(Ser) + 61 L-Threonyl-tRNA(Thr) + 16 L-Tryptophanyl-tRNA(Trp) + 69 L-Valyl-tRNA(Val) + 65 L-Aspartyl-tRNA(Asp) + 74 L-Glutamyl-tRNA(Glu) → 3766 H+ + 3766 Phosphate + 1883 ADP + 1883 GDP + 21 tRNA(Tyr) + 46 tRNA(Ala) + 36 tRNA(Arg) + 40 tRNA(Asn) + 11 tRNA(Cys) + 38 tRNA(Gln) + 56 tRNA(Gly) + 21 tRNA(His) + 68 tRNA(Ile) + 98 tRNA(Leu) + 79 tRNA(Lys) + 18 tRNA(Met) + 32 tRNA(Phe) + 14 tRNA(Pro) + 78 tRNA(Ser) + 61 tRNA(Thr) + 16 tRNA(Trp) + 69 tRNA(Val) + 65 tRNA(Asp) + 74 tRNA (Glu) + PAS_chr2-1_0606_peptide  (cytoplasm)

17929. r_PAS_chr2-1_0634_peptide_translation
   334 H2O + 167 ATP + 167 GTP + L-Tyrosyl-tRNA(Tyr) + 7 L-Alanyl-tRNA(Ala) + 3 L-Arginyl-tRNA(Arg) + L-Asparaginyl-tRNA(Asn) + 6 L-Cysteinyl-tRNA(Cys) + 4 L-Glutaminyl-tRNA(Gln) + 4 Glycyl-tRNA(Gly) + 3 L-Histidyl-tRNA(His) + L-Isoleucyl-tRNA(Ile) + 7 L-Leucyl-tRNA(Leu) + 7 L-Lysine-tRNA (Lys) + 3 L-Methionyl-tRNA (Met) + 4 L-Phenylalanyl-tRNA(Phe) + 5 L-Prolyl-tRNA(Pro) + 5 L-Seryl-tRNA(Ser) + 9 L-Threonyl-tRNA(Thr) + 7 L-Valyl-tRNA(Val) + 3 L-Aspartyl-tRNA(Asp) + 3 L-Glutamyl-tRNA(Glu) → 334 H+ + 334 Phosphate + 167 ADP + 167 GDP + tRNA(Tyr) + 7 tRNA(Ala) + 3 tRNA(Arg) + tRNA(Asn) + 6 tRNA(Cys) + 4 tRNA(Gln) + 4 tRNA(Gly) + 3 tRNA(His) + tRNA(Ile) + 7 tRNA(Leu) + 7 tRNA(Lys) + 3 tRNA(Met) + 4 tRNA(Phe) + 5 tRNA(Pro) + 5 tRNA(Ser) + 9 tRNA(Thr) + 7 tRNA(Val) + 3 tRNA(Asp) + 3 tRNA (Glu) + PAS_chr2-1_0634_peptide  (cytoplasm)

17930. r_PAS_chr2-1_0655_peptide_translation
   2066 H2O + 1033 ATP + 1033 GTP + 16 L-Tyrosyl-tRNA(Tyr) + 33 L-Alanyl-tRNA(Ala) + 30 L-Arginyl-tRNA(Arg) + 23 L-Asparaginyl-tRNA(Asn) + 2 L-Cysteinyl-tRNA(Cys) + 26 L-Glutaminyl-tRNA(Gln) + 36 Glycyl-tRNA(Gly) + 14 L-Histidyl-tRNA(His) + 28 L-Isoleucyl-tRNA(Ile) + 44 L-Leucyl-tRNA(Leu) + 43 L-Lysine-tRNA (Lys) + 12 L-Methionyl-tRNA (Met) + 13 L-Phenylalanyl-tRNA(Phe) + 25 L-Prolyl-tRNA(Pro) + 26 L-Seryl-tRNA(Ser) + 37 L-Threonyl-tRNA(Thr) + 7 L-Tryptophanyl-tRNA(Trp) + 28 L-Valyl-tRNA(Val) + 32 L-Aspartyl-tRNA(Asp) + 41 L-Glutamyl-tRNA(Glu) → 2066 H+ + 2066 Phosphate + 1033 ADP + 1033 GDP + 16 tRNA(Tyr) + 33 tRNA(Ala) + 30 tRNA(Arg) + 23 tRNA(Asn) + 2 tRNA(Cys) + 26 tRNA(Gln) + 36 tRNA(Gly) + 14 tRNA(His) + 28 tRNA(Ile) + 44 tRNA(Leu) + 43 tRNA(Lys) + 12 tRNA(Met) + 13 tRNA(Phe) + 25 tRNA(Pro) + 26 tRNA(Ser) + 37 tRNA(Thr) + 7 tRNA(Trp) + 28 tRNA(Val) + 32 tRNA(Asp) + 41 tRNA (Glu) + PAS_chr2-1_0655_peptide  (cytoplasm)

17931. r_PAS_chr2-1_0656_peptide_translation
   3850 H2O + 1925 ATP + 1925 GTP + 30 L-Tyrosyl-tRNA(Tyr) + 81 L-Alanyl-tRNA(Ala) + 31 L-Arginyl-tRNA(Arg) + 49 L-Asparaginyl-tRNA(Asn) + 10 L-Cysteinyl-tRNA(Cys) + 39 L-Glutaminyl-tRNA(Gln) + 46 Glycyl-tRNA(Gly) + 18 L-Histidyl-tRNA(His) + 59 L-Isoleucyl-tRNA(Ile) + 109 L-Leucyl-tRNA(Leu) + 61 L-Lysine-tRNA (Lys) + 13 L-Methionyl-tRNA (Met) + 40 L-Phenylalanyl-tRNA(Phe) + 32 L-Prolyl-tRNA(Pro) + 77 L-Seryl-tRNA(Ser) + 67 L-Threonyl-tRNA(Thr) + 5 L-Tryptophanyl-tRNA(Trp) + 69 L-Valyl-tRNA(Val) + 57 L-Aspartyl-tRNA(Asp) + 69 L-Glutamyl-tRNA(Glu) → 3850 H+ + 3850 Phosphate + 1925 ADP + 1925 GDP + 30 tRNA(Tyr) + 81 tRNA(Ala) + 31 tRNA(Arg) + 49 tRNA(Asn) + 10 tRNA(Cys) + 39 tRNA(Gln) + 46 tRNA(Gly) + 18 tRNA(His) + 59 tRNA(Ile) + 109 tRNA(Leu) + 61 tRNA(Lys) + 13 tRNA(Met) + 40 tRNA(Phe) + 32 tRNA(Pro) + 77 tRNA(Ser) + 67 tRNA(Thr) + 5 tRNA(Trp) + 69 tRNA(Val) + 57 tRNA(Asp) + 69 tRNA (Glu) + PAS_chr2-1_0656_peptide  (cytoplasm)

17932. r_PAS_chr2-1_0658_peptide_translation
   822 H2O + 411 ATP + 411 GTP + 11 L-Tyrosyl-tRNA(Tyr) + 8 L-Alanyl-tRNA(Ala) + 27 L-Arginyl-tRNA(Arg) + 11 L-Asparaginyl-tRNA(Asn) + L-Cysteinyl-tRNA(Cys) + 8 L-Glutaminyl-tRNA(Gln) + 14 Glycyl-tRNA(Gly) + 7 L-Histidyl-tRNA(His) + 10 L-Isoleucyl-tRNA(Ile) + 11 L-Leucyl-tRNA(Leu) + 24 L-Lysine-tRNA (Lys) + 4 L-Methionyl-tRNA (Met) + 6 L-Phenylalanyl-tRNA(Phe) + 7 L-Prolyl-tRNA(Pro) + 14 L-Seryl-tRNA(Ser) + 11 L-Threonyl-tRNA(Thr) + 5 L-Tryptophanyl-tRNA(Trp) + 15 L-Valyl-tRNA(Val) + 5 L-Aspartyl-tRNA(Asp) + 6 L-Glutamyl-tRNA(Glu) → 822 H+ + 822 Phosphate + 411 ADP + 411 GDP + 11 tRNA(Tyr) + 8 tRNA(Ala) + 27 tRNA(Arg) + 11 tRNA(Asn) + tRNA(Cys) + 8 tRNA(Gln) + 14 tRNA(Gly) + 7 tRNA(His) + 10 tRNA(Ile) + 11 tRNA(Leu) + 24 tRNA(Lys) + 4 tRNA(Met) + 6 tRNA(Phe) + 7 tRNA(Pro) + 14 tRNA(Ser) + 11 tRNA(Thr) + 5 tRNA(Trp) + 15 tRNA(Val) + 5 tRNA(Asp) + 6 tRNA (Glu) + PAS_chr2-1_0658_peptide  (cytoplasm)

17933. r_PAS_chr2-1_0680_peptide_translation
   2158 H2O + 1079 ATP + 1079 GTP + 15 L-Tyrosyl-tRNA(Tyr) + 22 L-Alanyl-tRNA(Ala) + 18 L-Arginyl-tRNA(Arg) + 39 L-Asparaginyl-tRNA(Asn) + 6 L-Cysteinyl-tRNA(Cys) + 19 L-Glutaminyl-tRNA(Gln) + 21 Glycyl-tRNA(Gly) + 8 L-Histidyl-tRNA(His) + 49 L-Isoleucyl-tRNA(Ile) + 53 L-Leucyl-tRNA(Leu) + 33 L-Lysine-tRNA (Lys) + 6 L-Methionyl-tRNA (Met) + 18 L-Phenylalanyl-tRNA(Phe) + 13 L-Prolyl-tRNA(Pro) + 58 L-Seryl-tRNA(Ser) + 37 L-Threonyl-tRNA(Thr) + 4 L-Tryptophanyl-tRNA(Trp) + 42 L-Valyl-tRNA(Val) + 36 L-Aspartyl-tRNA(Asp) + 42 L-Glutamyl-tRNA(Glu) → 2158 H+ + 2158 Phosphate + 1079 ADP + 1079 GDP + 15 tRNA(Tyr) + 22 tRNA(Ala) + 18 tRNA(Arg) + 39 tRNA(Asn) + 6 tRNA(Cys) + 19 tRNA(Gln) + 21 tRNA(Gly) + 8 tRNA(His) + 49 tRNA(Ile) + 53 tRNA(Leu) + 33 tRNA(Lys) + 6 tRNA(Met) + 18 tRNA(Phe) + 13 tRNA(Pro) + 58 tRNA(Ser) + 37 tRNA(Thr) + 4 tRNA(Trp) + 42 tRNA(Val) + 36 tRNA(Asp) + 42 tRNA (Glu) + PAS_chr2-1_0680_peptide  (cytoplasm)

17934. r_PAS_chr2-1_0709_peptide_translation
   4938 H2O + 2469 ATP + 2469 GTP + 27 L-Tyrosyl-tRNA(Tyr) + 67 L-Alanyl-tRNA(Ala) + 70 L-Arginyl-tRNA(Arg) + 50 L-Asparaginyl-tRNA(Asn) + 11 L-Cysteinyl-tRNA(Cys) + 45 L-Glutaminyl-tRNA(Gln) + 63 Glycyl-tRNA(Gly) + 23 L-Histidyl-tRNA(His) + 90 L-Isoleucyl-tRNA(Ile) + 132 L-Leucyl-tRNA(Leu) + 88 L-Lysine-tRNA (Lys) + 27 L-Methionyl-tRNA (Met) + 63 L-Phenylalanyl-tRNA(Phe) + 54 L-Prolyl-tRNA(Pro) + 84 L-Seryl-tRNA(Ser) + 66 L-Threonyl-tRNA(Thr) + 10 L-Tryptophanyl-tRNA(Trp) + 78 L-Valyl-tRNA(Val) + 78 L-Aspartyl-tRNA(Asp) + 108 L-Glutamyl-tRNA(Glu) → 4938 H+ + 4938 Phosphate + 2469 ADP + 2469 GDP + 27 tRNA(Tyr) + 67 tRNA(Ala) + 70 tRNA(Arg) + 50 tRNA(Asn) + 11 tRNA(Cys) + 45 tRNA(Gln) + 63 tRNA(Gly) + 23 tRNA(His) + 90 tRNA(Ile) + 132 tRNA(Leu) + 88 tRNA(Lys) + 27 tRNA(Met) + 63 tRNA(Phe) + 54 tRNA(Pro) + 84 tRNA(Ser) + 66 tRNA(Thr) + 10 tRNA(Trp) + 78 tRNA(Val) + 78 tRNA(Asp) + 108 tRNA (Glu) + PAS_chr2-1_0709_peptide  (cytoplasm)

17935. r_PAS_chr2-1_0725_peptide_translation
   1510 H2O + 755 ATP + 755 GTP + 13 L-Tyrosyl-tRNA(Tyr) + 21 L-Alanyl-tRNA(Ala) + 19 L-Arginyl-tRNA(Arg) + 17 L-Asparaginyl-tRNA(Asn) + 5 L-Cysteinyl-tRNA(Cys) + 11 L-Glutaminyl-tRNA(Gln) + 22 Glycyl-tRNA(Gly) + 7 L-Histidyl-tRNA(His) + 21 L-Isoleucyl-tRNA(Ile) + 34 L-Leucyl-tRNA(Leu) + 34 L-Lysine-tRNA (Lys) + 8 L-Methionyl-tRNA (Met) + 11 L-Phenylalanyl-tRNA(Phe) + 10 L-Prolyl-tRNA(Pro) + 29 L-Seryl-tRNA(Ser) + 27 L-Threonyl-tRNA(Thr) + 4 L-Tryptophanyl-tRNA(Trp) + 38 L-Valyl-tRNA(Val) + 19 L-Aspartyl-tRNA(Asp) + 27 L-Glutamyl-tRNA(Glu) → 1510 H+ + 1510 Phosphate + 755 ADP + 755 GDP + 13 tRNA(Tyr) + 21 tRNA(Ala) + 19 tRNA(Arg) + 17 tRNA(Asn) + 5 tRNA(Cys) + 11 tRNA(Gln) + 22 tRNA(Gly) + 7 tRNA(His) + 21 tRNA(Ile) + 34 tRNA(Leu) + 34 tRNA(Lys) + 8 tRNA(Met) + 11 tRNA(Phe) + 10 tRNA(Pro) + 29 tRNA(Ser) + 27 tRNA(Thr) + 4 tRNA(Trp) + 38 tRNA(Val) + 19 tRNA(Asp) + 27 tRNA (Glu) + PAS_chr2-1_0725_peptide  (cytoplasm)

17936. r_PAS_chr2-1_0728_peptide_translation
   602 H2O + 301 ATP + 301 GTP + 4 L-Tyrosyl-tRNA(Tyr) + 12 L-Alanyl-tRNA(Ala) + 14 L-Arginyl-tRNA(Arg) + 7 L-Asparaginyl-tRNA(Asn) + 5 L-Glutaminyl-tRNA(Gln) + 18 Glycyl-tRNA(Gly) + 8 L-Histidyl-tRNA(His) + 8 L-Isoleucyl-tRNA(Ile) + 8 L-Leucyl-tRNA(Leu) + 13 L-Lysine-tRNA (Lys) + 4 L-Methionyl-tRNA (Met) + 4 L-Phenylalanyl-tRNA(Phe) + 7 L-Prolyl-tRNA(Pro) + 10 L-Seryl-tRNA(Ser) + 4 L-Threonyl-tRNA(Thr) + 2 L-Tryptophanyl-tRNA(Trp) + 13 L-Valyl-tRNA(Val) + 3 L-Aspartyl-tRNA(Asp) + 6 L-Glutamyl-tRNA(Glu) → 602 H+ + 602 Phosphate + 301 ADP + 301 GDP + 4 tRNA(Tyr) + 12 tRNA(Ala) + 14 tRNA(Arg) + 7 tRNA(Asn) + 5 tRNA(Gln) + 18 tRNA(Gly) + 8 tRNA(His) + 8 tRNA(Ile) + 8 tRNA(Leu) + 13 tRNA(Lys) + 4 tRNA(Met) + 4 tRNA(Phe) + 7 tRNA(Pro) + 10 tRNA(Ser) + 4 tRNA(Thr) + 2 tRNA(Trp) + 13 tRNA(Val) + 3 tRNA(Asp) + 6 tRNA (Glu) + PAS_chr2-1_0728_peptide  (cytoplasm)